One subsystem of AGORA2 Streptococcus agalactiae CCUG 28551, a genome-scale metabolic model of Streptococcus agalactiae CCUG 28551, version 2.01: 5 reactions and 6 genes.

1. Alanyl Aminopeptidase (Cys-Gly), EC 3.4.11.1, 3.4.11.2, 3.4.11.23, 3.4.13.-, 3.4.13.18
   L-cysteinylglycine + H2O -> L-cysteine + Glycine  (cytosol)
   Genes: (SAG0054_RS112715 or QOR44_RS04050 [WP_000631567.1]) or SAG0054_RS115780
   Rhea 28786; KEGG R00899; MetaNetX MNXR95828

2. Gamma-Glutamylcysteine Synthetase, EC 6.3.2.2
   ATP + L-cysteine + L-glutamate -> ADP + gamma-L-Glutamyl-L-cysteine + H+ + phosphate  (cytosol)
   Genes: SAG0054_RS118380
   Rhea 13288; KEGG R00894; MetaNetX MNXR100074

3. Glutathione Synthetase, EC 6.3.2.3
   ATP + gamma-L-Glutamyl-L-cysteine + Glycine -> ADP + Reduced glutathione + H+ + phosphate  (cytosol)
   Genes: SAG0054_RS118380
   Rhea 13560; KEGG R00497; MetaNetX MNXR100450

4. glutathione disulfide reductase, EC 1.8.1.7
   2 Reduced glutathione + NADP+ <-> Oxidized glutathione + H+ + NADPH  (cytosol)
   Genes: SAG0054_RS115555
   MetaNetX MNXR2826

5. trypanothione:hydroperoxide oxidoreductase
   N1,N8-Bis(glutathionyl)spermidine + Hydroperoxide <-> H2O + ROH + Trypanothione disulfide  (cytosol)
   Genes: ahpC [WP_000060538.1]

Genes: SAG0054_RS112715, QOR44_RS04050, SAG0054_RS115780, SAG0054_RS118380, SAG0054_RS115555, ahpC

Subsystem: Glutathione metabolism